One subsystem of AGORA2 Escherichia coli XH140A, a genome-scale metabolic model of Escherichia coli XH140A, version 2.01: 36 reactions and 23 genes.

- Ethanolamine => Acetaldehyde + Ammonium in the cytosol. Ethanolamine ammonia-lyase (EC 4.3.1.7), encoded by IAE_RS18500 or IAE_RS18495.
- Acetyl-CoA + D-Glucosamine 1-phosphate => N-Acetyl-D-glucosamine 1-phosphate + CoA + H+ in the cytosol. glucosamine-1-phosphate N-acetyltransferase (EC 2.3.1.157), encoded by 1068608.3.2859_5_4.peg.
- ATP + Ammonium + Undecaprenyl-diphospho-N-acetylmuramoyl-(N-acetylglucosamine)-L-alanyl-D-glutamyl-L-lysyl-D-alanyl-D-alanine => ADP + H+ + phosphate + Undecaprenyl-diphospho-N-acetylmuramoyl-(N-acetylglucosamine)-L-alanyl-D-glutaminyl-L-lysyl-D-alanyl-D-alanine in the cytosol. glutamine synthetase (uaaAgld) (EC 6.3.1.2), encoded by IAE_RS12490.
- 3-hydroxyadipyl-CoA + NAD+ => 2 H+ + NADH + 3-Oxoadipyl-CoA in the cytosol. 3-hydroxybutyryl-CoA dehydrogenase (EC 1.1.1.157), no gene assigned.
- Glycerol 3-phosphate + fa6coa,Iso-C16:0 CoA Isohexadecanoyl-CoA <=> 1-hexadecanoyl-sn-glycerol 3-phosphate + CoA in the cytosol. Hexadecanoyl(palmitoyl)-glycerol-3-phosphate O-acyltransferase, encoded by IAE_RS13265 or (IAE_RS13735 and IAE_RS02965).
- D-Glucosamine 1-phosphate <=> D-Glucosamine 6-phosphate in the cytosol. phosphoglucosamine mutase (EC 5.4.2.10), encoded by 1068608.3.2683_3.peg.
- Glycerol 3-phosphate + Stearoyl-CoA (n-C18:0CoA) => 1-octadecanoyl-sn-glycerol 3-phosphate + CoA in the cytosol. Stearoyl-glycerol-3-phosphate O-acyltransferase, encoded by IAE_RS13265 or (IAE_RS13735 and IAE_RS02965).
- Glycerol 3-phosphate + Tetradecanoyl-CoA (n-C14:0CoA) <=> 1-tetradecanoyl-sn-glycerol 3-phosphate + CoA in the cytosol. Tetradecanoyl-CoA(myristoyl)-glycerol-3-phosphate O-acyltransferase, encoded by IAE_RS13265 or (IAE_RS02965 and IAE_RS13735).
- dTDP-4-dehydro-6-deoxy-alpha-D-glucose(2-) + L-glutamate => 2-Oxoglutarate + dTDP-4-amino-4,6-dideoxy-D-galactose in the cytosol. dTDP-4-amino-4,6-dideoxy-D-glucose transaminase (EC 2.6.1.59), encoded by IAE_RS08990.
- Acetyl-CoA + dTDP-4-amino-4,6-dideoxy-D-galactose => CoA + dTDP-4-acetamido-4,6-dideoxy-D-galactose + H+ in the cytosol. dTDP-4-amino-4,6-dideoxy-D-glucose acetyltransferase (EC 2.3.1.210), encoded by IAE_RS08985.
- dTDP-4-dehydro-6-deoxy-alpha-D-glucose(2-) => dTDP-4-dehydro-6-deoxy-L-mannose(2-) in the cytosol. DTDP-4-Dehydrorhamnose 3, 5-Epimerase (EC 5.1.3.13), encoded by IAE_RS07480.
- Myristoyllipoteichoic acid (n=24), linked, unsubstituted + 24 UDP-N-acetyl-alpha-D-glucosamine(2-) <=> 24 H+ + Myristoyllipoteichoic acid (n=24), linked, N-acetyl-D-glucosamine + 24 UDP in the cytosol. myristoyl-lipoteichoic acid synthesis (n=24), linked, N-acetylglucosamine substituted (EC 2.7.8.-), encoded by IAE_RS08955.
- Palmitoyllipoteichoic acid (n=24), linked, unsubstituted + 24 UDP-N-acetyl-alpha-D-glucosamine(2-) <=> 24 H+ + Palmitoyllipoteichoic acid (n=24), linked, N-acetyl-D-glucosamine + 24 UDP in the cytosol. palmitoyl-lipoteichoic acid synthesis (n=24), linked, N-acetylglucosamine substituted (EC 2.7.8.-), encoded by IAE_RS08955.
- Stearoyllipoteichoic acid (n=24), linked, unsubstituted + 24 UDP-N-acetyl-alpha-D-glucosamine(2-) <=> 24 H+ + Stearoyllipoteichoic acid (n=24), linked, N-acetyl-D-glucosamine + 24 UDP in the cytosol. stearoyl-lipoteichoic acid synthesis (n=24), linked, N-acetylglucosamine substituted (EC 2.7.8.-), encoded by IAE_RS08955.
- Anteisopentadecanoyllipoteichoic acid (n=24), linked, unsubstituted + 24 UDP-N-acetyl-alpha-D-glucosamine(2-) <=> Anteisopentadecanoyllipoteichoic acid (n=24), linked, N-acetyl-D-glucosamine + 24 H+ + 24 UDP in the cytosol. anteisopentadecanoyl-lipoteichoic acid synthesis (n=24), linked, N-acetylglucosamine substituted (EC 2.7.8.-), encoded by IAE_RS08955.
- Anteisoheptadecanoyllipoteichoic acid (n=24), linked, unsubstituted + 24 UDP-N-acetyl-alpha-D-glucosamine(2-) <=> Anteisoheptadecanoyllipoteichoic acid (n=24), linked, N-acetyl-D-glucosamine + 24 H+ + 24 UDP in the cytosol. anteisoheptadecanoyl-lipoteichoic acid synthesis (n=24), linked, N-acetylglucosamine substituted (EC 2.7.8.-), encoded by IAE_RS08955.
- Isotetradecanoyllipoteichoic acid (n=24), linked, unsubstituted + 24 UDP-N-acetyl-alpha-D-glucosamine(2-) <=> 24 H+ + Isotetradecanoyllipoteichoic acid (n=24), linked, N-acetyl-D-glucosamine + 24 UDP in the cytosol. isotetradecanoyl-lipoteichoic acid synthesis (n=24), linked, N-acetylglucosamine substituted (EC 2.7.8.-), encoded by IAE_RS08955.
- Isopentadecanoyllipoteichoic acid (n=24), linked, unsubstituted + 24 UDP-N-acetyl-alpha-D-glucosamine(2-) <=> 24 H+ + Isopentadecanoyllipoteichoic acid (n=24), linked, N-acetyl-D-glucosamine + 24 UDP in the cytosol. isopentadecanoyl-lipoteichoic acid synthesis (n=24), linked, N-acetylglucosamine substituted (EC 2.7.8.-), encoded by IAE_RS08955.
- Isohexadecanoyllipoteichoic acid (n=24), linked, unsubstituted + 24 UDP-N-acetyl-alpha-D-glucosamine(2-) <=> 24 H+ + Isohexadecanoyllipoteichoic acid (n=24), linked, N-acetyl-D-glucosamine + 24 UDP in the cytosol. isohexadecanoyl-lipoteichoic acid synthesis (n=24), linked, N-acetylglucosamine substituted (EC 2.7.8.-), encoded by IAE_RS08955.
- Isoheptadecanoyllipoteichoic acid (n=24), linked, unsubstituted + 24 UDP-N-acetyl-alpha-D-glucosamine(2-) <=> 24 H+ + Isoheptadecanoyllipoteichoic acid (n=24), linked, N-acetyl-D-glucosamine + 24 UDP in the cytosol. isoheptadecanoyl-lipoteichoic acid synthesis (n=24), linked, N-acetylglucosamine substituted (EC 2.7.8.-), encoded by IAE_RS08955.
- H+ + NADPH + UDP-N-acetyl-3-O-(1-carboxyvinyl)-D-glucosamine => NADP+ + UDP-N-acetylmuramate in the cytosol. UDP-N-acetylenolpyruvoylglucosamine reductase (EC 1.1.1.158), encoded by IAE_RS00280.
- L-alanine + ATP + UDP-N-acetylmuramate => ADP + H+ + phosphate + UDP-N-acetylmuramoyl-L-alanine in the cytosol. UDP-N-acetylmuramoyl-L-alanine synthetase (EC 6.3.2.8), encoded by IAE_RS15990.
- ATP + D-Glutamate + UDP-N-acetylmuramoyl-L-alanine => ADP + H+ + phosphate + UDP-N-acetylmuramoyl-L-alanyl-D-glutamate in the cytosol. UDP-N-acetylmuramoyl-L-alanyl-D-glutamate synthetase (EC 6.3.2.9), encoded by IAE_RS15975.
- meso-2,6-Diaminoheptanedioate + ATP + UDP-N-acetylmuramoyl-L-alanyl-D-glutamate => ADP + H+ + phosphate + UDP-N-acetylmuramoyl-L-alanyl-D-gamma-glutamyl-meso-2,6-diaminopimelate in the cytosol. UDP-N-acetylmuramoyl-L-alanyl-D-glutamyl-meso-2,6-diaminopimelate synthetase (EC 6.3.2.13), encoded by IAE_RS15960.
- D-Alanyl-D-alanine + ATP + UDP-N-acetylmuramoyl-L-alanyl-D-gamma-glutamyl-meso-2,6-diaminopimelate => ADP + H+ + phosphate + UDP-N-acetylmuramoyl-L-alanyl-D-glutamyl-meso-2,6-diaminopimeloyl-D-alanyl-D-alanine in the cytosol. UDP-N-acetylmuramoyl-L-alanyl-D-glutamyl-meso-2,6-diaminopimeloyl-D-alanyl-D-alanine synthetase (EC 6.3.2.15), no gene assigned.
- Undecaprenyl phosphate + UDP-N-acetylmuramoyl-L-alanyl-D-glutamyl-meso-2,6-diaminopimeloyl-D-alanyl-D-alanine => Undecaprenyl-diphospho-N-acetylmuramoyl-L-alanyl-D-glutamyl-meso-2,6-diaminopimeloyl-D-alanyl-D-alanine + UMP in the cytosol. phospho-N-acetylmuramoyl-pentapeptide-transferase (meso-2,6-diaminopimelate) (EC 2.7.8.13), encoded by IAE_RS15970.
- UDP-N-acetyl-alpha-D-glucosamine(2-) + Undecaprenyl-diphospho-N-acetylmuramoyl-L-alanyl-D-glutamyl-meso-2,6-diaminopimeloyl-D-alanyl-D-alanine => H+ + Undecaprenyl-diphospho-N-acetylmuramoyl-(N-acetylglucosamine)-L-ala-D-glu-meso-2,6-diaminopimeloyl-D-ala-D-ala + UDP in the cytosol. UDP-N-acetylglucosamine-N-acetylmuramyl-(pentapeptide)pyrophosphoryl-undecaprenol N-acetylglucosamine transferase (EC 2.4.1.227), encoded by IAE_RS15985.
- ATP + Ammonium + Undecaprenyl-diphospho-N-acetylmuramoyl-(N-acetylglucosamine)-L-ala-D-glu-meso-2,6-diaminopimeloyl-D-ala-D-ala => ADP + H+ + phosphate + Undecaprenyl-diphospho-N-acetylmuramoyl-(N-acetylglucosamine)-L-alanyl-D-glutaminyl-meso-2,6-diaminopimeloyl-D-alanyl-D-alanine in the cytosol. glutamine synthetase (uaagmda) (EC 6.3.1.2), encoded by IAE_RS12490.
- Peptidoglycan polymer (n-1 subunits) + H+ + Undecaprenyl-diphospho-N-acetylmuramoyl-(N-acetylglucosamine)-L-ala-D-glu-meso-2,6-diaminopimeloyl-D-ala-D-ala => Peptidoglycan polymer (n subunits) + CO2 + Undecaprenyl diphosphate in the cytosol. Peptidoglycan subunit synthesis, encoded by IAE_RS11615 or IAE_RS16265.
- H2O + Undecaprenyl diphosphate => H+ + phosphate + Undecaprenyl phosphate in the cytosol. undecaprenyl-diphosphatase (EC 3.6.1.27), encoded by IAE_RS02955.
- UDP-N-acetyl-alpha-D-glucosamine(2-) + Undecaprenyl phosphate => UMP + Undecaprenyl diphospho N-acetyl-glucosamine in the cytosol. UDP-N-acetylglucosamine:undecaprenylphosphate N-acetylglucosamine -1-phosphate transferase (EC 2.7.8.33), encoded by IAE_RS08955.
- UDP-N-acetylmuramoyl-L-alanyl-gamma-D-glutamyl-L-lysyl-D-alanyl-D-alanine + Undecaprenyl phosphate => Undecaprenyl-diphospho-N-acetylmuramoyl-L-alanyl-gamma-D-glutamyl-L-lysyl-D-alanyl-D-alanine + UMP in the cytosol. phospho-N-acetylmuramoyl-pentapeptide-transferase (gamma-glutamate) (EC 2.7.8.13), encoded by IAE_RS15970.
- Undecaprenyl-diphospho-N-acetylmuramoyl-L-alanyl-gamma-D-glutamyl-L-lysyl-D-alanyl-D-alanine + UDP-N-acetyl-alpha-D-glucosamine(2-) => H+ + Undecaprenyl-diphospho-N-acetylmuramoyl-(N-acetylglucosamine)-L-alanyl-gamma-D-glutamyl-L-lysyl-D-alanyl-D-alanine + UDP in the cytosol. UDP-N-acetylglucosamine-N-acetylmuramyl-(pentapeptide)pyrophosphoryl-undecaprenol N-acetylglucosamine transferase (EC 2.4.1.227), encoded by IAE_RS15985.
- ATP + Ammonium + Undecaprenyl-diphospho-N-acetylmuramoyl-(N-acetylglucosamine)-L-alanyl-gamma-D-glutamyl-L-lysyl-D-alanyl-D-alanine => ADP + H+ + phosphate + Undecaprenyl-diphospho-N-acetylmuramoyl-(N-acetylglucosamine)-L-alanyl-D-isoglutaminyl-L-lysyl-D-alanyl-D-alanine in the cytosol. glutamine synthetase (uaaGgla) (EC 6.3.1.2), encoded by IAE_RS12490.
- Farnesyl diphosphate + 8 Isopentenyl diphosphate => 8 Diphosphate + Undecaprenyl diphosphate in the cytosol. Undecaprenyl diphosphate synthase (EC 2.5.1.31), encoded by IAE_RS16385.
- 2-Octaprenyl-6-methoxy-1,4-benzoquinone + S-Adenosyl-L-methionine => 2-Octaprenyl-3-methyl-6-methoxy-1,4-benzoquinone + S-Adenosyl-L-homocysteine + H+ in the cytosol. URFGTT (EC 2.1.1.-), encoded by 1068608.3.2359_13.peg.

Genes: IAE_RS08955, IAE_RS18500, IAE_RS18495, 1068608.3.2859_5_4.peg, IAE_RS12490, IAE_RS13265, IAE_RS13735, IAE_RS02965, IAE_RS15970, IAE_RS11615, IAE_RS16265, 1068608.3.2683_3.peg, IAE_RS08985, IAE_RS08990, IAE_RS07480, IAE_RS15960, IAE_RS15985, IAE_RS15975, IAE_RS15990, IAE_RS00280, IAE_RS02955, IAE_RS16385, 1068608.3.2359_13.peg

Subsystem: Cell wall biosynthesis